A KEGG organism pathway
Organism: Methylocystis sp. MJC1 (Prokaryotes > Bacteria > Alphaproteobacteria > Methylocystis)
The steps and any description are KEGG's general ones. This genome's genes are matched to them by orthology.
Only part of this genome's gene assignments is listed here.

Reaction sequence 1:
Step 1: Pyruvate => (S)-2-Acetolactate. (S)-2-Acetolactate + CO2 <=> 2 Pyruvate (R00226, EC 2.2.1.6). Catalysed by acetolactate synthase I/II/III large subunit: OGR47_06470, OGR47_18150; acetolactate synthase I/III small subunit: ilvN (OGR47_18145).
Step 2: (S)-2-Acetolactate <=> 3-Hydroxy-3-methyl-2-oxobutanoic acid (R05071, EC 1.1.1.86). Catalysed by ketol-acid reductoisomerase: ilvC (OGR47_18135).
Step 3: 3-Hydroxy-3-methyl-2-oxobutanoic acid => (R)-2,3-Dihydroxy-3-methylbutanoate. (R)-2,3-Dihydroxy-3-methylbutanoate + NADP+ <=> 3-Hydroxy-3-methyl-2-oxobutanoic acid + NADPH + H+ (R04440, EC 1.1.1.86). Catalysed by ketol-acid reductoisomerase: ilvC.
Alternative to steps 2-3: (S)-2-Acetolactate => (R)-2,3-Dihydroxy-3-methylbutanoate. (R)-2,3-Dihydroxy-3-methylbutanoate + NADP+ <=> (S)-2-Acetolactate + NADPH + H+ (R04439, EC 1.1.1.86). Catalysed by ketol-acid reductoisomerase: ilvC.
Step 4: (R)-2,3-Dihydroxy-3-methylbutanoate => 3-Methyl-2-oxobutanoic acid. (R)-2,3-Dihydroxy-3-methylbutanoate <=> 3-Methyl-2-oxobutanoic acid + H2O (R04441, EC 4.2.1.9). Catalysed by dihydroxy-acid dehydratase: ilvD (OGR47_09240).
Step 5: 3-Methyl-2-oxobutanoic acid <=> L-Valine. L-Valine + 2-Oxoglutarate <=> 3-Methyl-2-oxobutanoic acid + L-Glutamate (R01214, EC 2.6.1.42). Catalysed by branched-chain amino acid aminotransferase: OGR47_06465, OGR47_09920.
Step 6: New starting compound: 2-Oxobutanoate => (S)-2-Aceto-2-hydroxybutanoate. Pyruvate + 2-Oxobutanoate <=> (S)-2-Aceto-2-hydroxybutanoate + CO2 (R08648, EC 2.2.1.6). Catalysed by acetolactate synthase I/II/III large subunit: OGR47_06470, OGR47_18150; acetolactate synthase I/III small subunit: ilvN.
Step 7: (S)-2-Aceto-2-hydroxybutanoate <=> (R)-3-Hydroxy-3-methyl-2-oxopentanoate (R05069, EC 1.1.1.86). Catalysed by ketol-acid reductoisomerase: ilvC.
Step 8: (R)-3-Hydroxy-3-methyl-2-oxopentanoate => (R)-2,3-Dihydroxy-3-methylpentanoate. (R)-2,3-Dihydroxy-3-methylpentanoate + NADP+ <=> (R)-3-Hydroxy-3-methyl-2-oxopentanoate + NADPH + H+ (R05068, EC 1.1.1.86). Catalysed by ketol-acid reductoisomerase: ilvC.
Step 9: (R)-2,3-Dihydroxy-3-methylpentanoate => (S)-3-Methyl-2-oxopentanoic acid. (R)-2,3-Dihydroxy-3-methylpentanoate <=> (S)-3-Methyl-2-oxopentanoic acid + H2O (R05070, EC 4.2.1.9). Catalysed by dihydroxy-acid dehydratase: ilvD.
Step 10: (S)-3-Methyl-2-oxopentanoic acid <=> L-Isoleucine. L-Isoleucine + 2-Oxoglutarate <=> (S)-3-Methyl-2-oxopentanoic acid + L-Glutamate (R02199, EC 2.6.1.42). Catalysed by branched-chain amino acid aminotransferase: OGR47_06465, OGR47_09920.

Reaction sequence 2:
Step 1: L-Aspartate => 4-Phospho-L-aspartate. ATP + L-Aspartate <=> ADP + 4-Phospho-L-aspartate (R00480, EC 2.7.2.4). Catalysed by aspartate kinase: OGR47_09145.
Step 2: 4-Phospho-L-aspartate => L-Aspartate 4-semialdehyde. L-Aspartate 4-semialdehyde + Orthophosphate + NADP+ <=> 4-Phospho-L-aspartate + NADPH + H+ (R02291, EC 1.2.1.11). Catalysed by aspartate-semialdehyde dehydrogenase: OGR47_08895.
Step 3: L-Aspartate 4-semialdehyde => (2S,4S)-4-Hydroxy-2,3,4,5-tetrahydrodipicolinate. L-Aspartate 4-semialdehyde + Pyruvate <=> (2S,4S)-4-Hydroxy-2,3,4,5-tetrahydrodipicolinate + H2O (R10147, EC 4.3.3.7). Catalysed by 4-hydroxy-tetrahydrodipicolinate synthase: dapA (OGR47_13675).
Step 4: (2S,4S)-4-Hydroxy-2,3,4,5-tetrahydrodipicolinate => 2,3,4,5-Tetrahydrodipicolinate. 2,3,4,5-Tetrahydrodipicolinate + NAD+ + H2O <=> (2S,4S)-4-Hydroxy-2,3,4,5-tetrahydrodipicolinate + NADH + H+ (R04198, EC 1.17.1.8). Catalysed by 4-hydroxy-tetrahydrodipicolinate reductase: dapB (OGR47_09580). Alternatively: 2,3,4,5-Tetrahydrodipicolinate + NADP+ + H2O <=> (2S,4S)-4-Hydroxy-2,3,4,5-tetrahydrodipicolinate + NADPH + H+ (R04199, EC 1.17.1.8). Catalysed by 4-hydroxy-tetrahydrodipicolinate reductase: dapB.
Step 5: 2,3,4,5-Tetrahydrodipicolinate => N-Succinyl-2-L-amino-6-oxoheptanedioate. Succinyl-CoA + 2,3,4,5-Tetrahydrodipicolinate + H2O <=> CoA + N-Succinyl-2-L-amino-6-oxoheptanedioate (R04365, EC 2.3.1.117). Catalysed by 2,3,4,5-tetrahydropyridine-2,6-dicarboxylate N-succinyltransferase: dapD (OGR47_14230).
Step 6: N-Succinyl-2-L-amino-6-oxoheptanedioate => N-Succinyl-LL-2,6-diaminoheptanedioate. N-Succinyl-LL-2,6-diaminoheptanedioate + 2-Oxoglutarate <=> N-Succinyl-2-L-amino-6-oxoheptanedioate + L-Glutamate (R04475, EC 2.6.1.17). Catalysed by acetylornithine/N-succinyldiaminopimelate aminotransferase: OGR47_00745.
Step 7: N-Succinyl-LL-2,6-diaminoheptanedioate => LL-2,6-Diaminoheptanedioate. N-Succinyl-LL-2,6-diaminoheptanedioate + H2O <=> Succinate + LL-2,6-Diaminoheptanedioate (R02734, EC 3.5.1.18). Catalysed by succinyl-diaminopimelate desuccinylase: dapE (OGR47_14215).
Step 8: LL-2,6-Diaminoheptanedioate <=> meso-2,6-Diaminoheptanedioate (R02735, EC 5.1.1.7). Catalysed by diaminopimelate epimerase: dapF (OGR47_04910).
Step 9: meso-2,6-Diaminoheptanedioate => L-Lysine. meso-2,6-Diaminoheptanedioate <=> L-Lysine + CO2 (R00451, EC 4.1.1.20). Catalysed by diaminopimelate decarboxylase: lysA (OGR47_17910).

Reaction sequence 3:
Step 1: 5-Phospho-alpha-D-ribose 1-diphosphate => 1-(5-Phospho-D-ribosyl)-ATP. 1-(5-Phospho-D-ribosyl)-ATP + Diphosphate <=> ATP + 5-Phospho-alpha-D-ribose 1-diphosphate (R01071, EC 2.4.2.17). Catalysed by ATP phosphoribosyltransferase: hisG (OGR47_03330).
Step 2: 1-(5-Phospho-D-ribosyl)-ATP => Phosphoribosyl-AMP. 1-(5-Phospho-D-ribosyl)-ATP + H2O <=> Phosphoribosyl-AMP + Diphosphate (R04035, EC 3.6.1.31). Catalysed by phosphoribosyl-ATP pyrophosphohydrolase: OGR47_13785.
Step 3: Phosphoribosyl-AMP => 5-(5-Phospho-D-ribosylaminoformimino)-1-(5-phosphoribosyl)-imidazole-4-carboxamide. Phosphoribosyl-AMP + H2O <=> 5-(5-Phospho-D-ribosylaminoformimino)-1-(5-phosphoribosyl)-imidazole-4-carboxamide (R04037, EC 3.5.4.19). Catalysed by phosphoribosyl-AMP cyclohydrolase: hisI (OGR47_09085).
Step 4: 5-(5-Phospho-D-ribosylaminoformimino)-1-(5-phosphoribosyl)-imidazole-4-carboxamide <=> N-(5'-Phospho-D-1'-ribulosylformimino)-5-amino-1-(5''-phospho-D-ribosyl)-4-imidazolecarboxamide (R04640, EC 5.3.1.16). Catalysed by phosphoribosylformimino-5-aminoimidazole carboxamide ribotide isomerase: OGR47_00875, hisA (OGR47_13800).
Step 5: N-(5'-Phospho-D-1'-ribulosylformimino)-5-amino-1-(5''-phospho-D-ribosyl)-4-imidazolecarboxamide => D-erythro-1-(Imidazol-4-yl)glycerol 3-phosphate. N-(5'-Phospho-D-1'-ribulosylformimino)-5-amino-1-(5''-phospho-D-ribosyl)-4-imidazolecarboxamide + L-Glutamine <=> D-erythro-1-(Imidazol-4-yl)glycerol 3-phosphate + 1-(5'-Phosphoribosyl)-5-amino-4-imidazolecarboxamide + L-Glutamate (R04558, EC 4.3.2.10). Catalysed by imidazole glycerol-phosphate synthase subunit HisF: hisF (OGR47_13790); imidazole glycerol-phosphate synthase subunit HisH: hisH (OGR47_13805).
Step 6: D-erythro-1-(Imidazol-4-yl)glycerol 3-phosphate => 3-(Imidazol-4-yl)-2-oxopropyl phosphate. D-erythro-1-(Imidazol-4-yl)glycerol 3-phosphate <=> 3-(Imidazol-4-yl)-2-oxopropyl phosphate + H2O (R03457, EC 4.2.1.19). Catalysed by imidazoleglycerol-phosphate dehydratase: hisB (OGR47_13815).
Step 7: 3-(Imidazol-4-yl)-2-oxopropyl phosphate => L-Histidinol phosphate. L-Histidinol phosphate + 2-Oxoglutarate <=> 3-(Imidazol-4-yl)-2-oxopropyl phosphate + L-Glutamate (R03243, EC 2.6.1.9). Catalysed by histidinol-phosphate aminotransferase: hisC (OGR47_14520).
Step 8: L-Histidinol phosphate => L-Histidinol. L-Histidinol phosphate + H2O <=> L-Histidinol + Orthophosphate (R03013, EC 3.1.3.15). Catalysed by histidinol-phosphatase: hisN (OGR47_08480).
Step 9: L-Histidinol => L-Histidinal. L-Histidinol + NAD+ <=> L-Histidinal + NADH + H+ (R03012, EC 1.1.1.23). Catalysed by histidinol dehydrogenase: hisD (OGR47_06400).
Step 10: L-Histidinal => L-Histidine. L-Histidinal + H2O + NAD+ <=> L-Histidine + NADH + H+ (R01163, EC 1.1.1.23). Catalysed by histidinol dehydrogenase: hisD.

Reaction sequence 4:
Step 1: Phosphoenolpyruvate + D-Erythrose 4-phosphate => 2-Dehydro-3-deoxy-D-arabino-heptonate 7-phosphate. Phosphoenolpyruvate + D-Erythrose 4-phosphate + H2O <=> 2-Dehydro-3-deoxy-D-arabino-heptonate 7-phosphate + Orthophosphate (R01826, EC 2.5.1.54). Catalysed by 3-deoxy-7-phosphoheptulonate synthase: OGR47_15075.
Step 2: 2-Dehydro-3-deoxy-D-arabino-heptonate 7-phosphate => 3-Dehydroquinate. 2-Dehydro-3-deoxy-D-arabino-heptonate 7-phosphate <=> 3-Dehydroquinate + Orthophosphate (R03083, EC 4.2.3.4). Catalysed by shikimate kinase / 3-dehydroquinate synthase: aroB (OGR47_18110).
Step 3: 3-Dehydroquinate => 3-Dehydroshikimate. 3-Dehydroquinate <=> 3-Dehydroshikimate + H2O (R03084, EC 4.2.1.10). Catalysed by 3-dehydroquinate dehydratase II: aroQ (OGR47_07580).
Step 4: 3-Dehydroshikimate => Shikimate. Shikimate + NADP+ <=> 3-Dehydroshikimate + NADPH + H+ (R02413, EC 1.1.1.25). Catalysed by shikimate dehydrogenase: OGR47_16725.
Step 5: Shikimate => Shikimate 3-phosphate. ATP + Shikimate <=> ADP + Shikimate 3-phosphate (R02412, EC 2.7.1.71). Catalysed by shikimate kinase / 3-dehydroquinate synthase: aroB.
Step 6: Shikimate 3-phosphate => 5-O-(1-Carboxyvinyl)-3-phosphoshikimate. Phosphoenolpyruvate + Shikimate 3-phosphate <=> Orthophosphate + 5-O-(1-Carboxyvinyl)-3-phosphoshikimate (R03460, EC 2.5.1.19). Catalysed by 3-phosphoshikimate 1-carboxyvinyltransferase: aroA (OGR47_12910).
Step 7: 5-O-(1-Carboxyvinyl)-3-phosphoshikimate => Chorismate. 5-O-(1-Carboxyvinyl)-3-phosphoshikimate <=> Chorismate + Orthophosphate (R01714, EC 4.2.3.5). Catalysed by chorismate synthase: aroC (OGR47_06130).

Reaction sequence 5:
Step 1: Chorismate => Anthranilate. Chorismate + Ammonia <=> Anthranilate + Pyruvate + H2O (R00985, EC 4.1.3.27). Catalysed by anthranilate synthase component I: trpE (OGR47_08130); anthranilate synthase component II: OGR47_08070. Alternatively: Chorismate + L-Glutamine <=> Anthranilate + Pyruvate + L-Glutamate (R00986, EC 4.1.3.27). Catalysed by anthranilate synthase component I: trpE; anthranilate synthase component II: OGR47_08070.
Step 2: Anthranilate => N-(5-Phospho-D-ribosyl)anthranilate. N-(5-Phospho-D-ribosyl)anthranilate + Diphosphate <=> Anthranilate + 5-Phospho-alpha-D-ribose 1-diphosphate (R01073, EC 2.4.2.18). Catalysed by anthranilate phosphoribosyltransferase: trpD (OGR47_08075).
Step 3: N-(5-Phospho-D-ribosyl)anthranilate <=> 1-(2-Carboxyphenylamino)-1-deoxy-D-ribulose 5-phosphate (R03509, EC 5.3.1.24). Catalysed by phosphoribosylanthranilate isomerase: OGR47_00335.
Step 4: 1-(2-Carboxyphenylamino)-1-deoxy-D-ribulose 5-phosphate => Indoleglycerol phosphate. 1-(2-Carboxyphenylamino)-1-deoxy-D-ribulose 5-phosphate <=> Indoleglycerol phosphate + CO2 + H2O (R03508, EC 4.1.1.48). Catalysed by indole-3-glycerol phosphate synthase: trpC (OGR47_08090).
Step 5: Indoleglycerol phosphate => L-Tryptophan. L-Serine + Indoleglycerol phosphate <=> L-Tryptophan + D-Glyceraldehyde 3-phosphate + H2O (R02722, EC 4.2.1.20). Catalysed by tryptophan synthase alpha chain: trpA (OGR47_04660); tryptophan synthase beta chain: trpB (OGR47_00340).

Reaction sequence 6:
Step 1: L-Glutamate => N-Acetyl-L-glutamate. Acetyl-CoA + L-Glutamate <=> CoA + N-Acetyl-L-glutamate (R00259, EC 2.3.1.1). Catalysed by glutamate N-acetyltransferase / amino-acid N-acetyltransferase: argJ (OGR47_14585).
Step 2: N-Acetyl-L-glutamate => N-Acetyl-L-glutamate 5-phosphate. ATP + N-Acetyl-L-glutamate <=> ADP + N-Acetyl-L-glutamate 5-phosphate (R02649, EC 2.7.2.8). Catalysed by acetylglutamate kinase: argB (OGR47_14250).
Step 3: N-Acetyl-L-glutamate 5-phosphate => N-Acetyl-L-glutamate 5-semialdehyde. N-Acetyl-L-glutamate 5-semialdehyde + Orthophosphate + NADP+ <=> N-Acetyl-L-glutamate 5-phosphate + NADPH + H+ (R03443, EC 1.2.1.38). Catalysed by N-acetyl-gamma-glutamyl-phosphate reductase: argC (OGR47_07815).
Step 4: N-Acetyl-L-glutamate 5-semialdehyde => N-Acetylornithine. N-Acetylornithine + 2-Oxoglutarate <=> N-Acetyl-L-glutamate 5-semialdehyde + L-Glutamate (R02283, EC 2.6.1.11). Catalysed by acetylornithine/N-succinyldiaminopimelate aminotransferase: OGR47_00745.
Step 5: N-Acetylornithine => L-Ornithine. N-Acetylornithine + H2O <=> Acetate + L-Ornithine (R00669, EC 3.5.1.16). Catalysed by acetylornithine deacetylase: argE (OGR47_12985). Alternatively: N-Acetylornithine + L-Glutamate <=> L-Ornithine + N-Acetyl-L-glutamate (R02282, EC 2.3.1.35). Catalysed by glutamate N-acetyltransferase / amino-acid N-acetyltransferase: argJ.

Reaction sequence 7:
Step 1: Glycerone phosphate <=> D-Glyceraldehyde 3-phosphate. D-Glyceraldehyde 3-phosphate <=> Glycerone phosphate (R01015, EC 5.3.1.1). Catalysed by triosephosphate isomerase (TIM): tpiA (OGR47_08170).
Step 2: D-Glyceraldehyde 3-phosphate <=> 3-Phospho-D-glyceroyl phosphate. D-Glyceraldehyde 3-phosphate + Orthophosphate + NAD+ <=> 3-Phospho-D-glyceroyl phosphate + NADH + H+ (R01061, EC 1.2.1.12). Catalysed by glyceraldehyde 3-phosphate dehydrogenase (phosphorylating): gap (OGR47_01275).
Step 3: 3-Phospho-D-glyceroyl phosphate <=> 3-Phospho-D-glycerate. ATP + 3-Phospho-D-glycerate <=> ADP + 3-Phospho-D-glyceroyl phosphate (R01512, EC 2.7.2.3). Catalysed by phosphoglycerate kinase: OGR47_01270.
Step 4: 3-Phospho-D-glycerate <=> 2-Phospho-D-glycerate. 2-Phospho-D-glycerate <=> 3-Phospho-D-glycerate (R01518, EC 5.4.2.11). Catalysed by 2,3-bisphosphoglycerate-dependent phosphoglycerate mutase: OGR47_09585; 2,3-bisphosphoglycerate-dependent phosphoglycerate mutase: OGR47_18265.
Step 5: 2-Phospho-D-glycerate <=> Phosphoenolpyruvate. 2-Phospho-D-glycerate <=> Phosphoenolpyruvate + H2O (R00658, EC 4.2.1.11). Catalysed by enolase 1/2/3: eno (OGR47_14835), eno (OGR47_21095).
Step 6: Phosphoenolpyruvate => Pyruvate. ATP + Pyruvate <=> ADP + Phosphoenolpyruvate (R00200, EC 2.7.1.40). Catalysed by pyruvate kinase: pyk (OGR47_08430), OGR47_14140.

Reaction sequence 8:
Step 1: L-Aspartate => 4-Phospho-L-aspartate. Reaction R00480 (OGR47_09145), as in step 1 of reaction sequence 2.
Step 2: 4-Phospho-L-aspartate => L-Aspartate 4-semialdehyde. Reaction R02291 (OGR47_08895), as in step 2 of reaction sequence 2.
Step 3: L-Aspartate 4-semialdehyde => L-Homoserine. L-Homoserine + NAD+ <=> L-Aspartate 4-semialdehyde + NADH + H+ (R01773, EC 1.1.1.3). Catalysed by homoserine dehydrogenase: OGR47_12340. Alternatively: L-Homoserine + NADP+ <=> L-Aspartate 4-semialdehyde + NADPH + H+ (R01775, EC 1.1.1.3). Catalysed by homoserine dehydrogenase: OGR47_12340.
Step 4: L-Homoserine => O-Phospho-L-homoserine. ATP + L-Homoserine <=> ADP + O-Phospho-L-homoserine (R01771, EC 2.7.1.39). Catalysed by homoserine kinase type II: thrB (OGR47_05470).
Step 5: O-Phospho-L-homoserine => L-Threonine. O-Phospho-L-homoserine + H2O <=> L-Threonine + Orthophosphate (R01466, EC 4.2.3.1). Catalysed by threonine synthase: thrC (OGR47_03315).

Reaction sequence 9:
Step 1: 3-Phospho-D-glycerate <=> 3-Phosphonooxypyruvate. 3-Phospho-D-glycerate + NAD+ <=> 3-Phosphonooxypyruvate + NADH + H+ (R01513, EC 1.1.1.95). Catalysed by D-3-phosphoglycerate dehydrogenase / 2-oxoglutarate reductase: serA (OGR47_00100).
Step 2: 3-Phosphonooxypyruvate <=> O-Phospho-L-serine. O-Phospho-L-serine + 2-Oxoglutarate <=> 3-Phosphonooxypyruvate + L-Glutamate (R04173, EC 2.6.1.52). Catalysed by phosphoserine aminotransferase: OGR47_00115.
Step 3: O-Phospho-L-serine => L-Serine. O-Phospho-L-serine + H2O <=> L-Serine + Orthophosphate (R00582, EC 3.1.3.3). Catalysed by phosphoserine phosphatase: serB (OGR47_10555).

Reaction sequence 10:
Step 1: Oxaloacetate + Acetyl-CoA => Citrate. Citrate + CoA <=> Acetyl-CoA + H2O + Oxaloacetate (R00351, EC 2.3.3.1). Catalysed by citrate synthase: OGR47_11060.
Step 2: Citrate => Isocitrate. Citrate <=> cis-Aconitate + H2O (R01325, EC 4.2.1.3). Catalysed by aconitate hydratase A / 2-methylisocitrate dehydratase: acnA (OGR47_00220). Then: Isocitrate <=> cis-Aconitate + H2O (R01900, EC 4.2.1.3). Catalysed by aconitate hydratase A / 2-methylisocitrate dehydratase: acnA. Alternatively: Citrate <=> Isocitrate (R01324, EC 4.2.1.3). Catalysed by aconitate hydratase A / 2-methylisocitrate dehydratase: acnA.
Step 3: Isocitrate => 2-Oxoglutarate. Isocitrate + NADP+ <=> Oxalosuccinate + NADPH + H+ (R01899, EC 1.1.1.42). Catalysed by isocitrate dehydrogenase: OGR47_06995. Then: Oxalosuccinate <=> 2-Oxoglutarate + CO2 (R00268, EC 1.1.1.42). Catalysed by isocitrate dehydrogenase: OGR47_06995. Alternatively: Isocitrate + NADP+ <=> 2-Oxoglutarate + CO2 + NADPH + H+ (R00267, EC 1.1.1.42). Catalysed by isocitrate dehydrogenase: OGR47_06995.

Reaction sequence 11:
Step 1: L-Glutamate => L-Glutamyl 5-phosphate. ATP + L-Glutamate <=> ADP + L-Glutamyl 5-phosphate (R00239, EC 2.7.2.11). Catalysed by glutamate 5-kinase: proB (OGR47_10385).
Step 2: L-Glutamyl 5-phosphate => L-Glutamate 5-semialdehyde. L-Glutamate 5-semialdehyde + Orthophosphate + NADP+ <=> L-Glutamyl 5-phosphate + NADPH + H+ (R03313, EC 1.2.1.41). Catalysed by glutamate-5-semialdehyde dehydrogenase: OGR47_05885.
Step 3: L-Glutamate 5-semialdehyde => (S)-1-Pyrroline-5-carboxylate. L-Glutamate 5-semialdehyde <=> (S)-1-Pyrroline-5-carboxylate + H2O (R03314). Non-enzymatic.
Step 4: (S)-1-Pyrroline-5-carboxylate => L-Proline. L-Proline + NADP+ <=> (S)-1-Pyrroline-5-carboxylate + NADPH + H+ (R01251, EC 1.5.1.2). Catalysed by pyrroline-5-carboxylate reductase: proC (OGR47_09945).

Reaction sequence 12:
Step 1: Carbamoyl phosphate + L-Ornithine => L-Citrulline. Carbamoyl phosphate + L-Ornithine <=> Orthophosphate + L-Citrulline (R01398, EC 2.1.3.3). Catalysed by ornithine carbamoyltransferase: argF (OGR47_00740).
Step 2: L-Citrulline + L-Aspartate => N-(L-Arginino)succinate. ATP + L-Citrulline + L-Aspartate <=> AMP + Diphosphate + N-(L-Arginino)succinate (R01954, EC 6.3.4.5). Catalysed by argininosuccinate synthase: OGR47_03070.
Step 3: N-(L-Arginino)succinate => L-Arginine + Fumarate. N-(L-Arginino)succinate <=> Fumarate + L-Arginine (R01086, EC 4.3.2.1). Catalysed by argininosuccinate lyase: argH (OGR47_00175).

Reaction sequence 13:
Step 1: L-Serine => O-Acetyl-L-serine. L-Serine + Acetyl-CoA <=> O-Acetyl-L-serine + CoA (R00586, EC 2.3.1.30). Catalysed by serine O-acetyltransferase: cysE (OGR47_04745), cysE (OGR47_11005), cysE (OGR47_14040), OGR47_15840.
Step 2: O-Acetyl-L-serine + Hydrogen sulfide => L-Cysteine. O-Acetyl-L-serine + Hydrogen sulfide <=> L-Cysteine + Acetate (R00897, EC 2.5.1.47). Catalysed by cysteine synthase: cysK (OGR47_08685), OGR47_09335, cysK (OGR47_15845).

Reaction sequence 14 (genes listed for only part of it):
Step 1: L-Aspartate => 4-Phospho-L-aspartate. Reaction R00480 (OGR47_09145), as in step 1 of reaction sequence 2.
Step 2: 4-Phospho-L-aspartate => L-Aspartate 4-semialdehyde. Reaction R02291 (OGR47_08895), as in step 2 of reaction sequence 2.
Step 3: L-Aspartate 4-semialdehyde => L-Homoserine. Reaction R01773 (OGR47_12340), as in step 3 of reaction sequence 8. Alternatively: Reaction R01775 (OGR47_12340), as in step 3 of reaction sequence 8.
Step 4: L-Homoserine => O-Succinyl-L-homoserine. Succinyl-CoA + L-Homoserine <=> CoA + O-Succinyl-L-homoserine (R01777, EC 2.3.1.46). Catalysed by homoserine O-acetyltransferase/O-succinyltransferase: OGR47_01105; homoserine O-succinyltransferase/O-acetyltransferase: OGR47_06440.
Step 5: O-Succinyl-L-homoserine => L-Cystathionine. Reaction R03260.
Step 6: From the product of step 3: L-Homoserine => O-Phospho-L-homoserine. Reaction R01771 (thrB), as in step 4 of reaction sequence 8.
Step 7: O-Phospho-L-homoserine => L-Cystathionine. Reaction R13363.
Step 8: L-Cystathionine => L-Homocysteine. L-Cystathionine + H2O <=> L-Homocysteine + Ammonia + Pyruvate (R01286, EC 4.4.1.13). Catalysed by cysteine-S-conjugate beta-lyase: metC (OGR47_09860).
Step 9: L-Homocysteine => L-Methionine. 5-Methyltetrahydrofolate + L-Homocysteine <=> Tetrahydrofolate + L-Methionine (R00946, EC 2.1.1.13). Catalysed by 5-methyltetrahydrofolate--homocysteine methyltransferase: metH (OGR47_18320).

Reaction sequence 15 (genes listed for only part of it):
Step 1: D-Fructose 6-phosphate + D-Glyceraldehyde 3-phosphate <=> D-Erythrose 4-phosphate + D-Xylulose 5-phosphate (R01067, EC 2.2.1.1). Catalysed by transketolase: tkt (OGR47_14105).
Step 2: D-Erythrose 4-phosphate + D-Fructose 6-phosphate <=> Sedoheptulose 7-phosphate + D-Glyceraldehyde 3-phosphate. Reaction R08575.
Step 3: Sedoheptulose 7-phosphate + D-Glyceraldehyde 3-phosphate <=> D-Ribose 5-phosphate + D-Xylulose 5-phosphate (R01641, EC 2.2.1.1). Catalysed by transketolase: tkt.
Step 4: D-Xylulose 5-phosphate <=> D-Ribulose 5-phosphate. D-Ribulose 5-phosphate <=> D-Xylulose 5-phosphate (R01529, EC 5.1.3.1). Catalysed by ribulose-phosphate 3-epimerase: rpe (OGR47_14130).
Step 5: D-Ribulose 5-phosphate <=> D-Ribose 5-phosphate. D-Ribose 5-phosphate <=> D-Ribulose 5-phosphate (R01056, EC 5.3.1.6). Catalysed by ribose 5-phosphate isomerase A: rpiA (OGR47_15065).

Reaction sequence 16 (genes listed for only part of it):
Step 1: Pyruvate => (R)-2-Methylmalate. Reaction R07399.
Step 2: (R)-2-Methylmalate => 2-Methylmaleate. (R)-2-Methylmalate <=> 2-Methylmaleate + H2O (R03896, EC 4.2.1.35). Catalysed by 3-isopropylmalate/(R)-2-methylmalate dehydratase large subunit: leuC (OGR47_10820); 3-isopropylmalate/(R)-2-methylmalate dehydratase small subunit: leuD (OGR47_00085).
Step 3: 2-Methylmaleate => D-erythro-3-Methylmalate. 2-Methylmaleate + H2O <=> D-erythro-3-Methylmalate (R03898, EC 4.2.1.35). Catalysed by 3-isopropylmalate/(R)-2-methylmalate dehydratase large subunit: leuC; 3-isopropylmalate/(R)-2-methylmalate dehydratase small subunit: leuD.
Step 4: D-erythro-3-Methylmalate => 2-Oxobutanoate. 2-Oxobutanoate + CO2 + NADH + H+ <=> D-erythro-3-Methylmalate + NAD+ (R00994, EC 1.1.1.85). Catalysed by 3-isopropylmalate dehydrogenase: leuB (OGR47_16160).

Reaction sequence 17 (genes listed for only part of it):
Step 1: D-Ribulose 5-phosphate + Formaldehyde <=> D-arabino-Hex-3-ulose 6-phosphate. Reaction R05338.
Step 2: D-arabino-Hex-3-ulose 6-phosphate <=> D-Fructose 6-phosphate. Reaction R05339.
Step 3: D-Fructose 6-phosphate <=> D-Fructose 1,6-bisphosphate. ATP + D-Fructose 6-phosphate <=> ADP + D-Fructose 1,6-bisphosphate (R00756, EC 2.7.1.11). Catalysed by ATP-dependent phosphofructokinase / diphosphate-dependent phosphofructokinase: OGR47_17040.
Step 4: D-Fructose 1,6-bisphosphate <=> D-Glyceraldehyde 3-phosphate. D-Fructose 1,6-bisphosphate <=> Glycerone phosphate + D-Glyceraldehyde 3-phosphate (R01068, EC 4.1.2.13). Catalysed by fructose-bisphosphate aldolase, class II: fba (OGR47_14115).

Further reactions:
N-Acetyl-L-citrulline => L-Citrulline. N-Acetyl-L-citrulline + H2O <=> Acetate + L-Citrulline (R09107, EC 3.5.1.16). Catalysed by acetylornithine deacetylase: argE.
L-Methionine => S-Adenosyl-L-methionine. Orthophosphate + Diphosphate + S-Adenosyl-L-methionine <=> ATP + L-Methionine + H2O (R00177, EC 2.5.1.6). Catalysed by S-adenosylmethionine synthetase: metK (OGR47_06920), metK (OGR47_10055).
Prephenate => Phenylpyruvate. Prephenate <=> Phenylpyruvate + H2O + CO2 (R01373, EC 4.2.1.51). Catalysed by prephenate dehydratase: OGR47_06765.
Phenylpyruvate => L-Phenylalanine. L-Phenylalanine + 2-Oxoglutarate <=> Phenylpyruvate + L-Glutamate (R00694, EC 2.6.1.1, 2.6.1.9). Catalysed by aspartate aminotransferase: OGR47_08310; histidinol-phosphate aminotransferase: hisC.
Prephenate => 3-(4-Hydroxyphenyl)pyruvate. Prephenate + NAD+ <=> 3-(4-Hydroxyphenyl)pyruvate + CO2 + NADH + H+ (R01728, EC 1.3.1.12). Catalysed by cyclohexadieny/prephenate dehydrogenase: OGR47_14515.
3-(4-Hydroxyphenyl)pyruvate => L-Tyrosine. L-Tyrosine + 2-Oxoglutarate <=> 3-(4-Hydroxyphenyl)pyruvate + L-Glutamate (R00734, EC 2.6.1.1, 2.6.1.9). Catalysed by aspartate aminotransferase: OGR47_08310; histidinol-phosphate aminotransferase: hisC.
L-Arogenate => L-Tyrosine. L-Arogenate + NAD+ <=> L-Tyrosine + CO2 + NADH + H+ (R00732, EC 1.3.1.43). Catalysed by cyclohexadieny/prephenate dehydrogenase: OGR47_14515.
L-Arogenate => L-Phenylalanine. L-Arogenate <=> L-Phenylalanine + H2O + CO2 (R00691, EC 4.2.1.51). Catalysed by prephenate dehydratase: OGR47_06765.
D-Ribose 5-phosphate => 5-Phospho-alpha-D-ribose 1-diphosphate. ATP + D-Ribose 5-phosphate <=> AMP + 5-Phospho-alpha-D-ribose 1-diphosphate (R01049, EC 2.7.6.1). Catalysed by ribose-phosphate pyrophosphokinase: OGR47_12655, prs (OGR47_16290).
3-Methyl-2-oxobutanoic acid => alpha-Isopropylmalate. alpha-Isopropylmalate + CoA <=> Acetyl-CoA + 3-Methyl-2-oxobutanoic acid + H2O (R01213, EC 2.3.3.13). Catalysed by 2-isopropylmalate synthase: cimA (OGR47_07050), OGR47_16035.
alpha-Isopropylmalate => (2R,3S)-3-Isopropylmalate. (2R,3S)-3-Isopropylmalate <=> alpha-Isopropylmalate (R10170, EC 4.2.1.33). Catalysed by 3-isopropylmalate/(R)-2-methylmalate dehydratase large subunit: leuC; 3-isopropylmalate/(R)-2-methylmalate dehydratase small subunit: leuD.
(2R,3S)-3-Isopropylmalate => 4-Methyl-2-oxopentanoate. (2R,3S)-3-Isopropylmalate + NAD+ <=> 4-Methyl-2-oxopentanoate + CO2 + NADH + H+ (R10052, EC 1.1.1.85). Catalysed by 3-isopropylmalate dehydrogenase: leuB.
L-Aspartate <=> Oxaloacetate. L-Aspartate + 2-Oxoglutarate <=> Oxaloacetate + L-Glutamate (R00355, EC 2.6.1.1). Catalysed by aspartate aminotransferase: OGR47_08310.
L-Aspartate => L-Asparagine. ATP + L-Aspartate + L-Glutamine + H2O <=> AMP + Diphosphate + L-Asparagine + L-Glutamate (R00578, EC 6.3.5.4). Catalysed by asparagine synthase (glutamine-hydrolysing): asnB (OGR47_04465).
L-Glutamate => L-Glutamine. ATP + L-Glutamate + Ammonia <=> ADP + Orthophosphate + L-Glutamine (R00253, EC 6.3.1.2). Catalysed by glutamine synthetase: glnA (OGR47_14490).
L-Glutamine => L-Glutamate. 2 L-Glutamate + NADP+ <=> L-Glutamine + 2-Oxoglutarate + NADPH + H+ (R00114, EC 1.4.1.13). Catalysed by glutamate synthase (NADPH) large chain: gltB (OGR47_08525); glutamate synthase (NADPH) small chain: OGR47_08530.
Glycine <=> L-Serine. 5,10-Methylenetetrahydrofolate + Glycine + H2O <=> Tetrahydrofolate + L-Serine (R00945, EC 2.1.2.1). Catalysed by glycine hydroxymethyltransferase: OGR47_12160, OGR47_16935.
L-Ornithine => L-Proline. L-Ornithine <=> L-Proline + Ammonia (R00671, EC 4.3.1.12). Catalysed by ornithine cyclodeaminase: OGR47_00955.
(S)-1-Pyrroline-5-carboxylate => L-Proline. L-Proline + NAD+ <=> (S)-1-Pyrroline-5-carboxylate + NADH + H+ (R01248, EC 1.5.1.2). Catalysed by pyrroline-5-carboxylate reductase: proC.
O-Phospho-L-serine => L-Cysteine. O-Phospho-L-serine + Hydrogen sulfide <=> L-Cysteine + Orthophosphate (R07274, EC 2.5.1.47). Catalysed by cysteine synthase: cysK, OGR47_09335.
L-Phenylalanine => L-Tyrosine. Tetrahydrobiopterin + L-Phenylalanine + Oxygen <=> Dihydrobiopterin + L-Tyrosine + H2O (R01795, EC 1.14.16.1). Catalysed by phenylalanine-4-hydroxylase: phhA (OGR47_14920).
L-Histidinol => L-Histidine. L-Histidinol + 2 NAD+ + H2O <=> L-Histidine + 2 NADH + 2 H+ (R01158, EC 1.1.1.23). Catalysed by histidinol dehydrogenase: hisD.
L-Leucine <=> 4-Methyl-2-oxopentanoate. L-Leucine + 2-Oxoglutarate <=> 4-Methyl-2-oxopentanoate + L-Glutamate (R01090, EC 2.6.1.42). Catalysed by branched-chain amino acid aminotransferase: OGR47_06465, OGR47_09920.

The pathway described above: Biosynthesis of amino acids - Methylocystis sp. MJC1
KEGG pathway memc01230
Class: Pathway map

Modules complete in this genome:
Valine/isoleucine biosynthesis, pyruvate => valine / 2-oxobutanoate => isoleucine (M00019)
Serine biosynthesis, glycerate-3P => serine (M00020)
Cysteine biosynthesis, serine => cysteine (M00021)
Shikimate pathway, phosphoenolpyruvate + erythrose-4P => chorismate (M00022)
Tryptophan biosynthesis, chorismate => tryptophan (M00023)
Histidine biosynthesis, PRPP => histidine (M00026)
Ornithine biosynthesis, glutamate => ornithine (M00028)
Citrate cycle, first carbon oxidation, oxaloacetate => 2-oxoglutarate (M00010)
Glycolysis, core module involving three-carbon compounds (M00002)
PRPP biosynthesis, ribose-5P => PRPP (M00005)
Proline biosynthesis, glutamate => proline (M00015)
Lysine biosynthesis, succinyl-DAP pathway, aspartate => lysine (M00016)
Threonine biosynthesis, aspartate => homoserine => threonine (M00018)
Leucine biosynthesis, 2-oxoisovalerate => 2-oxoisocaproate (M00432)
Arginine biosynthesis, ornithine => arginine (M00844)
